Transport in an organism or community that the file does not name (part 25 of 33)
Subsystem of ecModel_batch of yeastGEM (broke-why/cell_factory_design_tutorials), a genome-scale metabolic model of an organism or community that the file does not name. It holds 4745 reactions and 582 genes.
The model file names no subsystems; reactions are grouped by the subsystem or pathway that their identifiers have in BiGG, VMH, KEGG or MetaCyc, so a group may be only a fragment of its pathway.

- ADP [cell envelope] => ADP [cytoplasm]. ADP transport, cytoplasm-cell envelope (reversible), no gene assigned.
- H+ [cell envelope] => H+ [cytoplasm]. H+ transport, cytoplasm-cell envelope (reversible), no gene assigned.
- H2O [cell envelope] => H2O [cytoplasm]. H2O transport, cytoplasm-cell envelope (reversible), encoded by AQY2 or YLL053C or AQY1.
- phosphate [cell envelope] => phosphate [cytoplasm]. phosphate transport, cytoplasm-cell envelope (reversible), encoded by PHO87 or PHO90 or PHO84.
- H2O [vacuolar membrane] => H2O [cytoplasm]. H2O transport, cytoplasm-vacuolar membrane (reversible), no gene assigned.
- phosphate [vacuolar membrane] => phosphate [cytoplasm]. phosphate transport, cytoplasm-vacuolar membrane (reversible), encoded by PHO91.
- H+ [vacuolar membrane] => H+ [cytoplasm]. H+ transport, cytoplasm-vacuolar membrane (reversible), no gene assigned.
- ATP [vacuolar membrane] => ATP [cytoplasm]. ATP transport, cytoplasm-vacuolar membrane (reversible), no gene assigned.
- ADP [vacuolar membrane] => ADP [cytoplasm]. ADP transport, cytoplasm-vacuolar membrane (reversible), no gene assigned.
- carbon dioxide [vacuolar membrane] => carbon dioxide [cytoplasm]. carbon dioxide transport, cytoplasm-vacuolar membrane (reversible), no gene assigned.
- H2O [Golgi membrane] => H2O [cytoplasm]. H2O transport, cytoplasm-Golgi membrane (reversible), no gene assigned.
- phosphate [Golgi membrane] => phosphate [cytoplasm]. phosphate transport, cytoplasm-Golgi membrane (reversible), no gene assigned.
- H+ [Golgi membrane] => H+ [cytoplasm]. H+ transport, cytoplasm-Golgi membrane (reversible), no gene assigned.
- carbon dioxide [Golgi membrane] => carbon dioxide [cytoplasm]. carbon dioxide transport, cytoplasm-Golgi membrane (reversible), no gene assigned.
- ATP [Golgi membrane] => ATP [cytoplasm]. ATP transport, cytoplasm-Golgi membrane (reversible), no gene assigned.
- ADP [Golgi membrane] => ADP [cytoplasm]. ADP transport, cytoplasm-Golgi membrane (reversible), no gene assigned.
- H2O [mitochondrial membrane] => H2O [cytoplasm]. H2O transport, cytoplasm-mitochondrial membrane (reversible), no gene assigned.
- carbon dioxide [mitochondrial membrane] => carbon dioxide [cytoplasm]. carbon dioxide transport, cytoplasm-mitochondrial membrane (reversible), no gene assigned.
- coenzyme A [cytoplasm] => coenzyme A [mitochondrial membrane]. coenzyme A transport, mitochondrial membrane-cytoplasm (reversible), encoded by LEU5.
- H+ [mitochondrial membrane] => H+ [mitochondrion]. H+ transport, mitochondrion-mitochondrial membrane (reversible), no gene assigned.
- CMP [mitochondrial membrane] => CMP [mitochondrion]. CMP transport, mitochondrion-mitochondrial membrane (reversible), encoded by RIM2.
- phosphate [mitochondrial membrane] => phosphate [mitochondrion]. phosphate transport, mitochondrion-mitochondrial membrane (reversible), encoded by PIC2 or MIR1 or DIC1.
- diphosphate [mitochondrial membrane] => diphosphate [mitochondrion]. diphosphate transport, mitochondrion-mitochondrial membrane (reversible), no gene assigned.
- diphosphate [cytoplasm] + 2 H+ [cytoplasm] => 2 H+ [extracellular] + diphosphate [extracellular]. Pyrophosphate transport in via proton symport (reversible), no gene assigned.
- AMP [cytoplasm] + H+ [cytoplasm] => H+ [extracellular] + AMP [extracellular]. AMP transport in/out via proton symport (reversible), no gene assigned.
- CMP [cytoplasm] + H+ [cytoplasm] => H+ [extracellular] + CMP [extracellular]. CMP transport in/out via proton symport (reversible), no gene assigned.
- phosphate [Golgi] => phosphate [cytoplasm]. phosphate transport (reversible), no gene assigned.
- UDP [Golgi] => UDP [cytoplasm]. UDP transport (reversible), no gene assigned.
- UDP [nucleus] => UDP [cytoplasm]. UDP transport (reversible), no gene assigned.
- ADP [cytoplasm] + ATP [vacuole] => ATP [cytoplasm] + ADP [vacuole]. ATP transport (reversible), no gene assigned.
- ADP [cytoplasm] + ATP [endoplasmic reticulum membrane] => ATP [cytoplasm] + ADP [endoplasmic reticulum membrane]. ATP transport (reversible), no gene assigned.
- 1.8519e-07 prot_P00045 [cytoplasm] + pmet_r_0002 [mitochondrion] + 1.8519e-07 prot_P46681 [cytoplasm] => 2 ferrocytochrome c [mitochondrion] + pyruvate [mitochondrion]. (R)-lactate:ferricytochrome-c 2-oxidoreductase (No1), encoded by DLD2 and CYC7.
- 1.8519e-07 prot_P00044 [cytoplasm] + pmet_r_0002 [mitochondrion] + 1.8519e-07 prot_P46681 [cytoplasm] => 2 ferrocytochrome c [mitochondrion] + pyruvate [mitochondrion]. (R)-lactate:ferricytochrome-c 2-oxidoreductase (No2), encoded by DLD2 and CYC1.
- pmet_r_0005 [cytoplasm] + 2.0833e-05 prot_P40989 [cytoplasm] => (1->3)-beta-D-glucan [cell envelope] + H+ [cytoplasm] + UDP [cytoplasm]. 1,3-beta-glucan synthase (No1), encoded by GSC2.
- (1->3)-beta-D-glucan [cell envelope] => (1->3)-beta-D-glucan [cytoplasm]. (1->3)-beta-D-glucan transport, no gene assigned.
- (1->3)-beta-D-glucan [cytoplasm] => (1->3)-beta-D-glucan [cell envelope]. (1->3)-beta-D-glucan transport (reversible), no gene assigned.
- pmet_r_0005 [cytoplasm] + 2.0833e-05 prot_Q04952 [cytoplasm] => (1->3)-beta-D-glucan [cell envelope] + H+ [cytoplasm] + UDP [cytoplasm]. 1,3-beta-glucan synthase (No2), encoded by FKS3.
- pmet_r_0005 [cytoplasm] + 2.0833e-05 prot_P25358 [cytoplasm] + 2.0833e-05 prot_P38631 [cytoplasm] => (1->3)-beta-D-glucan [cell envelope] + H+ [cytoplasm] + UDP [cytoplasm]. 1,3-beta-glucan synthase (No3), encoded by FKS1 and ELO2.
- pmet_r_0016 [mitochondrion] + 1.7253e-05 prot_P07342 [cytoplasm] + 1.7253e-05 prot_P25605 [cytoplasm] => (S)-2-acetyl-2-hydroxybutanoate [mitochondrion] + carbon dioxide [mitochondrion]. 2-aceto-2-hydroxybutanoate synthase (No1), encoded by ILV6 and ILV2.
- (S)-2-acetyl-2-hydroxybutanoate [mitochondrion] + H+ [mitochondrion] + NADPH [mitochondrion] + 0.00028345 prot_P06168 [cytoplasm] => (2R,3R)-2,3-dihydroxy-3-methylpentanoate [mitochondrion] + NADP(+) [mitochondrion]. ketol-acid reductoisomerase (2-aceto-2-hydroxybutanoate) (No1), encoded by ILV5.
- (2R,3R)-2,3-dihydroxy-3-methylpentanoate [mitochondrion] + 1.1111e-05 prot_P39522 [cytoplasm] => (S)-3-methyl-2-oxopentanoate [mitochondrion] + H2O [mitochondrion]. dihydroxy-acid dehydratase (2,3-dihydroxy-3-methylpentanoate) (No1), encoded by ILV3.
- pmet_r_0016 [mitochondrion] + 1.7253e-05 prot_P07342 [cytoplasm] => (S)-2-acetyl-2-hydroxybutanoate [mitochondrion] + carbon dioxide [mitochondrion]. 2-aceto-2-hydroxybutanoate synthase (No2), encoded by ILV2.
- pmet_r_0020 [mitochondrion] + 2.2769e-06 prot_P14843 [cytoplasm] => 7-phospho-2-dehydro-3-deoxy-D-arabino-heptonic acid [mitochondrion] + phosphate [mitochondrion]. 2-deoxy-D-arabino-heptulosonate 7-phosphate synthetase (No1), encoded by ARO3.
- 7-phospho-2-dehydro-3-deoxy-D-arabino-heptonic acid [mitochondrion] => 7-phospho-2-dehydro-3-deoxy-D-arabino-heptonic acid [cytoplasm]. 2-dehydro-3-deoxy-D-arabino-heptonate7-phohsphate transport (reversible), no gene assigned.
- 7-phospho-2-dehydro-3-deoxy-D-arabino-heptonic acid [cytoplasm] => 7-phospho-2-dehydro-3-deoxy-D-arabino-heptonic acid [mitochondrion]. 2-dehydro-3-deoxy-D-arabino-heptonate7-phohsphate transport, no gene assigned.
- pmet_r_0020 [mitochondrion] + 2.2769e-06 prot_P32449 [cytoplasm] => 7-phospho-2-dehydro-3-deoxy-D-arabino-heptonic acid [mitochondrion] + phosphate [mitochondrion]. 2-deoxy-D-arabino-heptulosonate 7-phosphate synthetase (No2), encoded by ARO4.
- 3-hexaprenyl-4-hydroxy-5-methoxybenzoic acid [mitochondrion] + H+ [mitochondrion] + 0.0001292 prot_P33751 [cytoplasm] + 0.0001292 prot_Q03034 [cytoplasm] => 2-hexaprenyl-6-methoxyphenol [mitochondrion] + carbon dioxide [mitochondrion]. 3-hexaprenyl-4-hydroxy-5-methoxybenzoate decarboxylase (No1), encoded by PAD1 and FDC1.
- 3.4507e-05 prot_P07342 [cytoplasm] + 3.4507e-05 prot_P25605 [cytoplasm] + pmet_r_0097 [mitochondrion] => 2-acetyllactic acid [mitochondrion] + carbon dioxide [mitochondrion]. acetolactate synthase (No1), encoded by ILV6 and ILV2.
- 2-acetyllactic acid [mitochondrion] + H+ [mitochondrion] + NADPH [mitochondrion] + 1.51791e-05 prot_P06168 [cytoplasm] => (R)-2,3-dihydroxy-3-methylbutanoate [mitochondrion] + NADP(+) [mitochondrion]. acetohydroxy acid isomeroreductase (No1), encoded by ILV5.
- (R)-2,3-dihydroxy-3-methylbutanoate [mitochondrion] + 1.1111e-05 prot_P39522 [cytoplasm] => 3-methyl-2-oxobutanoate [mitochondrion] + H2O [mitochondrion]. dihydroxy-acid dehydratase (2,3-dihydroxy-3-methylbutanoate) (No1), encoded by ILV3.
- 3.4507e-05 prot_P07342 [cytoplasm] + pmet_r_0097 [mitochondrion] => 2-acetyllactic acid [mitochondrion] + carbon dioxide [mitochondrion]. acetolactate synthase (No2), encoded by ILV2.
- pmet_r_0116 [extracellular] + 2.9899e-07 prot_P00635 [cytoplasm] => phosphate [extracellular] + riboflavin [extracellular]. acid phosphatase (secreted) (No1), encoded by PHO5.
- riboflavin [extracellular] => riboflavin [cytoplasm]. riboflavin transport, encoded by MCH5.
- riboflavin [cytoplasm] => riboflavin [mitochondrion]. riboflavin transport, no gene assigned.
- ATP [mitochondrion] + riboflavin [mitochondrion] + 0.0027778 prot_Q03778 [cytoplasm] => ADP [mitochondrion] + FMN [mitochondrion] + H+ [mitochondrion]. riboflavin kinase (No1), encoded by FMN1.
- FMN [mitochondrion] + H+ [cytoplasm] + UMP [mitochondrion] + UTP [cytoplasm] => FMN [cytoplasm] + H+ [mitochondrion] + UMP [cytoplasm] + UTP [mitochondrion]. UTP transport, encoded by RIM2.
- ATP [mitochondrion] + FMN [mitochondrion] + H+ [mitochondrion] + 0.33548 prot_P38913 [cytoplasm] => diphosphate [mitochondrion] + FAD [mitochondrion]. FMN adenylyltransferase (No1), encoded by FAD1.
- pmet_r_0116 [extracellular] + 2.9899e-07 prot_P35842 [cytoplasm] => phosphate [extracellular] + riboflavin [extracellular]. acid phosphatase (secreted) (No2), encoded by PHO11.
- pmet_r_0116 [extracellular] + 2.9899e-07 prot_P24031 [cytoplasm] => phosphate [extracellular] + riboflavin [extracellular]. acid phosphatase (secreted) (No3), encoded by PHO3.
- pmet_r_0116 [extracellular] + 2.9899e-07 prot_P38693 [cytoplasm] => phosphate [extracellular] + riboflavin [extracellular]. acid phosphatase (secreted) (No4), encoded by PHO12.
- coenzyme A [mitochondrion] + H2O [mitochondrion] + 0.0011574 prot_Q12036 [cytoplasm] => adenosine 3',5'-bismonophosphate [mitochondrion] + 2 H+ [mitochondrion] + pantetheine 4'-phosphate [mitochondrion]. acyl carrier protein synthase (No1), encoded by PPT2.
- adenosine 3',5'-bismonophosphate [mitochondrion] => adenosine 3',5'-bismonophosphate [cytoplasm]. adenosine 3',5'-bisphosphate transport (reversible), encoded by YPR011C.
- adenosine 3',5'-bismonophosphate [cytoplasm] => adenosine 3',5'-bismonophosphate [mitochondrion]. adenosine 3',5'-bisphosphate transport, encoded by YPR011C.
- adenosine 3',5'-bismonophosphate [cytoplasm] => adenosine 3',5'-bismonophosphate [extracellular]. PAP uniport (reversible), no gene assigned.
- adenosine 3',5'-bismonophosphate [extracellular] => adenosine 3',5'-bismonophosphate [cytoplasm]. PAP uniport, no gene assigned.
- pantetheine 4'-phosphate [mitochondrion] => pantetheine 4'-phosphate [cytoplasm]. panthetheine 4'-phosphate transport (reversible), no gene assigned.
- pantetheine 4'-phosphate [cytoplasm] => pantetheine 4'-phosphate [mitochondrion]. panthetheine 4'-phosphate transport, no gene assigned.
- 2.69e-08 prot_P25628 [cytoplasm] + pmet_r_0127 [endoplasmic reticulum membrane] => coenzyme A [endoplasmic reticulum membrane] + ergosteryl oleate [endoplasmic reticulum membrane]. acyl-CoA:sterol acyltransferase (oleoyl-CoA:ergosterol), ER membrane (No1), encoded by ARE1.
- ergosteryl oleate [endoplasmic reticulum membrane] => 0.661108 ergosterol ester backbone [endoplasmic reticulum membrane] + 0.282467 C18:1 chain [cytoplasm]. ergosteryl oleate [endoplasmic reticulum membrane] SLIME rxn, no gene assigned.
- ergosterol ester backbone [endoplasmic reticulum membrane] => ergosterol ester backbone [cytoplasm]. ergosterol ester transport, ER membrane-cytoplasm, no gene assigned.
- ergosterol ester backbone [cytoplasm] => ergosterol ester backbone [endoplasmic reticulum membrane]. ergosterol ester transport, ER membrane-cytoplasm (reversible), no gene assigned.
- ergosteryl oleate [endoplasmic reticulum membrane] => ergosteryl oleate [lipid particle]. ergosteryl oleate transport, ER membrane-lipid particle, no gene assigned.
- ergosteryl oleate [lipid particle] => ergosteryl oleate [endoplasmic reticulum membrane]. ergosteryl oleate transport, ER membrane-lipid particle (reversible), no gene assigned.
- pmet_r_0127 [endoplasmic reticulum membrane] + 2.69e-08 prot_P53629 [cytoplasm] => coenzyme A [endoplasmic reticulum membrane] + ergosteryl oleate [endoplasmic reticulum membrane]. acyl-CoA:sterol acyltransferase (oleoyl-CoA:ergosterol), ER membrane (No2), encoded by ARE2.
- 2.69e-08 prot_P25628 [cytoplasm] + pmet_r_0132 [endoplasmic reticulum membrane] => coenzyme A [endoplasmic reticulum membrane] + ergosteryl palmitoleate [endoplasmic reticulum membrane]. acyl-CoA:sterol acyltransferase (palmitoleoyl-CoA:ergosterol), ER membrane (No1), encoded by ARE1.
- ergosteryl palmitoleate [endoplasmic reticulum membrane] => 0.633054 ergosterol ester backbone [endoplasmic reticulum membrane] + 0.254413 C16:1 chain [cytoplasm]. ergosteryl palmitoleate [endoplasmic reticulum membrane] SLIME rxn, no gene assigned.
- ergosteryl palmitoleate [endoplasmic reticulum membrane] => ergosteryl palmitoleate [lipid particle]. ergosteryl palmitoleate transport, ER membrane-lipid particle, no gene assigned.
- ergosteryl palmitoleate [lipid particle] => ergosteryl palmitoleate [endoplasmic reticulum membrane]. ergosteryl palmitoleate transport, ER membrane-lipid particle (reversible), no gene assigned.
- 2.69e-08 prot_P53629 [cytoplasm] + pmet_r_0132 [endoplasmic reticulum membrane] => coenzyme A [endoplasmic reticulum membrane] + ergosteryl palmitoleate [endoplasmic reticulum membrane]. acyl-CoA:sterol acyltransferase (palmitoleoyl-CoA:ergosterol), ER membrane (No2), encoded by ARE2.
- AMP [mitochondrion] + ATP [mitochondrion] + 2.3742e-06 prot_P26364 [cytoplasm] => 2 ADP [mitochondrion]. adenylate kinase (No1), encoded by ADK2.
- AMP [mitochondrion] + GTP [mitochondrion] + 2.3742e-06 prot_P26364 [cytoplasm] => ADP [mitochondrion] + GDP [mitochondrion]. adenylate kinase (GTP) (No1), encoded by ADK2.
- pmet_r_0165 [mitochondrion] + 3.0864e-07 prot_P10127 [cytoplasm] => ethanol [mitochondrion] + NAD [mitochondrion]. mitochondrial alcohol dehydrogenase (No1), encoded by ADH4.
- ethanol [mitochondrion] => ethanol [cytoplasm]. ethanol transport, mitochondrial (reversible), no gene assigned.
- ethanol [cytoplasm] => ethanol [extracellular]. ethanol transport, no gene assigned.
- ethanol [extracellular] => ethanol [cytoplasm]. ethanol transport (reversible), no gene assigned.
- ethanol [cytoplasm] => ethanol [mitochondrion]. ethanol transport, mitochondrial, no gene assigned.
- pmet_r_0165 [mitochondrion] + 9.8155e-07 prot_P07246 [cytoplasm] => ethanol [mitochondrion] + NAD [mitochondrion]. mitochondrial alcohol dehydrogenase (No2), encoded by ADH3.
- 3.0864e-07 prot_P10127 [cytoplasm] + pmet_r_0167 [mitochondrion] => 2-methylbutanol [mitochondrion] + NAD [mitochondrion]. aldehyde dehydrogenase (2-methylbutanol, NAD) (No1), encoded by ADH4.
- 2-methylbutanol [mitochondrion] => 2-methylbutanol [cytoplasm]. 2-methyl-1-butanol transport (reversible), no gene assigned.
- 2-methylbutanol [cytoplasm] => 2-methylbutanol [extracellular]. 2-methyl-1-butanol transport, no gene assigned.
- 2-methylbutanol [extracellular] => 2-methylbutanol [cytoplasm]. 2-methyl-1-butanol transport (reversible), no gene assigned.
- 2-methylbutanol [cytoplasm] => 2-methylbutanol [mitochondrion]. 2-methyl-1-butanol transport, no gene assigned.
- 3.1281e-05 prot_P07246 [cytoplasm] + pmet_r_0167 [mitochondrion] => 2-methylbutanol [mitochondrion] + NAD [mitochondrion]. aldehyde dehydrogenase (2-methylbutanol, NAD) (No2), encoded by ADH3.
- 3.0864e-07 prot_P10127 [cytoplasm] + pmet_r_0170 [mitochondrion] => 2-phenylethanol [mitochondrion] + NAD [mitochondrion]. aldehyde dehydrogenase (2-phenylethanol, NAD) (No1), encoded by ADH4.
- 2-phenylethanol [mitochondrion] => 2-phenylethanol [cytoplasm]. 2-phenylethanol transport, no gene assigned.
- 2-phenylethanol [cytoplasm] => 2-phenylethanol [extracellular]. 2-phenylethanol transport (reversible), no gene assigned.
- 2-phenylethanol [extracellular] => 2-phenylethanol [cytoplasm]. 2-phenylethanol transport, no gene assigned.
- 2-phenylethanol [cytoplasm] => 2-phenylethanol [mitochondrion]. 2-phenylethanol transport (reversible), no gene assigned.
- 3.1281e-05 prot_P07246 [cytoplasm] + pmet_r_0170 [mitochondrion] => 2-phenylethanol [mitochondrion] + NAD [mitochondrion]. aldehyde dehydrogenase (2-phenylethanol, NAD) (No2), encoded by ADH3.
- pmet_r_0175 [mitochondrion] + 7.7375e-06 prot_P40047 [cytoplasm] => acetate [mitochondrion] + 2 H+ [mitochondrion] + NADPH [mitochondrion]. aldehyde dehydrogenase (acetylaldehyde, NADP) (No1), encoded by ALD5.
- 7.7375e-06 prot_P46367 [cytoplasm] + pmet_r_0175 [mitochondrion] => acetate [mitochondrion] + 2 H+ [mitochondrion] + NADPH [mitochondrion]. aldehyde dehydrogenase (acetylaldehyde, NADP) (No2), encoded by ALD4.
- 3.9085e-06 prot_P40047 [cytoplasm] + pmet_r_0178 [mitochondrion] => 2 H+ [mitochondrion] + indole-3-acetate [mitochondrion] + NADPH [mitochondrion]. aldehyde dehydrogenase (indole-3-acetaldehyde, NADP) (No1), encoded by ALD5.
- indole-3-acetate [mitochondrion] => indole-3-acetate [cytoplasm]. indole-3-acetate transport (reversible), no gene assigned.
- indole-3-acetate [cytoplasm] => indole-3-acetate [mitochondrion]. indole-3-acetate transport, no gene assigned.
- 3.9085e-06 prot_P46367 [cytoplasm] + pmet_r_0178 [mitochondrion] => 2 H+ [mitochondrion] + indole-3-acetate [mitochondrion] + NADPH [mitochondrion]. aldehyde dehydrogenase (indole-3-acetaldehyde, NADP) (No2), encoded by ALD4.
- 3.0864e-07 prot_P10127 [cytoplasm] + pmet_r_0180 [mitochondrion] => isoamylol [mitochondrion] + NAD [mitochondrion]. aldehyde dehydrogenase (isoamyl alcohol, NAD) (No1), encoded by ADH4.
- isoamylol [mitochondrion] => isoamylol [cytoplasm]. isoamyl alcohol transport (reversible), no gene assigned.
- isoamylol [cytoplasm] => isoamylol [extracellular]. isoamyl alcohol transport, no gene assigned.
- isoamylol [extracellular] => isoamylol [cytoplasm]. isoamyl alcohol transport (reversible), no gene assigned.
- isoamylol [cytoplasm] => isoamylol [mitochondrion]. isoamyl alcohol transport, no gene assigned.
- 3.1281e-05 prot_P07246 [cytoplasm] + pmet_r_0180 [mitochondrion] => isoamylol [mitochondrion] + NAD [mitochondrion]. aldehyde dehydrogenase (isoamyl alcohol, NAD) (No2), encoded by ADH3.
- 3.0864e-07 prot_P10127 [cytoplasm] + pmet_r_0183 [mitochondrion] => isobutanol [mitochondrion] + NAD [mitochondrion]. aldehyde dehydrogenase (isobutyl alcohol, NAD) (No1), encoded by ADH4.
- isobutanol [mitochondrion] => isobutanol [cytoplasm]. isobutyl alcohol transport (reversible), no gene assigned.
- isobutanol [cytoplasm] => isobutanol [extracellular]. isobutyl alcohol transport, no gene assigned.
- isobutanol [extracellular] => isobutanol [cytoplasm]. isobutyl alcohol transport (reversible), no gene assigned.
- isobutanol [cytoplasm] => isobutanol [mitochondrion]. isobutyl alcohol transport, no gene assigned.
- 3.1281e-05 prot_P07246 [cytoplasm] + pmet_r_0183 [mitochondrion] => isobutanol [mitochondrion] + NAD [mitochondrion]. aldehyde dehydrogenase (isobutyl alcohol, NAD) (No2), encoded by ADH3.
- 3.0864e-07 prot_P10127 [cytoplasm] + pmet_r_0187 [mitochondrion] => NAD [mitochondrion] + tryptophol [mitochondrion]. aldehyde dehydrogenase (tryptophol, NAD) (No1), encoded by ADH4.
- tryptophol [mitochondrion] => tryptophol [cytoplasm]. tryptophol transport (reversible), no gene assigned.
- tryptophol [cytoplasm] => tryptophol [extracellular]. tryptophol transport, no gene assigned.
- tryptophol [extracellular] => tryptophol [cytoplasm]. tryptophol transport (reversible), no gene assigned.
- tryptophol [cytoplasm] => tryptophol [mitochondrion]. tryptophol transport, no gene assigned.
- 3.1281e-05 prot_P07246 [cytoplasm] + pmet_r_0187 [mitochondrion] => NAD [mitochondrion] + tryptophol [mitochondrion]. aldehyde dehydrogenase (tryptophol, NAD) (No2), encoded by ADH3.
- pmet_r_0192 [Golgi] + 3.9179e-06 prot_P38131 [cytoplasm] => alpha-D-mannosyl-beta-D-mannosyldiacetylchitobiosyldiphosphodolichol [Golgi] + GDP [Golgi] + H+ [Golgi]. alpha 1,2-mannosyltransferase (No1), encoded by KTR4.
- pmet_r_0192 [Golgi] + 3.9179e-06 prot_P38130 [cytoplasm] => alpha-D-mannosyl-beta-D-mannosyldiacetylchitobiosyldiphosphodolichol [Golgi] + GDP [Golgi] + H+ [Golgi]. alpha 1,2-mannosyltransferase (No2), encoded by KTR3.
- pmet_r_0192 [Golgi] + 3.9179e-06 prot_P27809 [cytoplasm] => alpha-D-mannosyl-beta-D-mannosyldiacetylchitobiosyldiphosphodolichol [Golgi] + GDP [Golgi] + H+ [Golgi]. alpha 1,2-mannosyltransferase (No3), encoded by KRE2.
- pmet_r_0192 [Golgi] + 3.9179e-06 prot_P26725 [cytoplasm] => alpha-D-mannosyl-beta-D-mannosyldiacetylchitobiosyldiphosphodolichol [Golgi] + GDP [Golgi] + H+ [Golgi]. alpha 1,2-mannosyltransferase (No4), encoded by YUR1.
- pmet_r_0192 [Golgi] + 3.9179e-06 prot_P33550 [cytoplasm] => alpha-D-mannosyl-beta-D-mannosyldiacetylchitobiosyldiphosphodolichol [Golgi] + GDP [Golgi] + H+ [Golgi]. alpha 1,2-mannosyltransferase (No5), encoded by KTR2.
- pmet_r_0192 [Golgi] + 3.9179e-06 prot_P53966 [cytoplasm] => alpha-D-mannosyl-beta-D-mannosyldiacetylchitobiosyldiphosphodolichol [Golgi] + GDP [Golgi] + H+ [Golgi]. alpha 1,2-mannosyltransferase (No6), encoded by KTR5.
- pmet_r_0192 [Golgi] + 3.9179e-06 prot_P27810 [cytoplasm] => alpha-D-mannosyl-beta-D-mannosyldiacetylchitobiosyldiphosphodolichol [Golgi] + GDP [Golgi] + H+ [Golgi]. alpha 1,2-mannosyltransferase (No7), encoded by KTR1.
- pmet_r_0192 [Golgi] + 3.9179e-06 prot_P54070 [cytoplasm] => alpha-D-mannosyl-beta-D-mannosyldiacetylchitobiosyldiphosphodolichol [Golgi] + GDP [Golgi] + H+ [Golgi]. alpha 1,2-mannosyltransferase (No8), encoded by KTR6.
- pmet_r_0193 [vacuole] + 0.000181681 prot_P48016 [cytoplasm] => 2 D-glucose [vacuole]. alpha,alpha-trehalase (No1), encoded by ATH1.
- pmet_r_0193 [vacuole] + 1.6633e-06 prot_P35172 [cytoplasm] => 2 D-glucose [vacuole]. alpha,alpha-trehalase (No2), encoded by NTH2.
- ADP [mitochondrion] + 3 H+ [cytoplasm] + phosphate [mitochondrion] => pmet_r_0226 [mitochondrion]. ATP synthase (arm), encoded by (ATP8 and ATP6 and OLI1 and ATP1 and ATP3 and ATP16 and ATP5 and TIM11 and ATP17 and ATP2 and ATP7 and ATP14 and ATP18 and ATP4 and ATP15) or (ATP8 and ATP6 and OLI1 and ATP1 and ATP3 and ATP16 and ATP5 and ATP17 and ATP2 and ATP7 and ATP14 and ATP18 and ATP4 and ATP15 and ATP20) or (ATP8 and ATP6 and OLI1 and ATP1 and ATP3 and ATP16 and ATP5 and TIM11 and ATP17 and ATP2 and ATP7 and ATP14 and ATP18 and ATP4 and ATP15 and ATP12 and ATP10 and ATP11 and ATP19 and VMA9).
- pmet_r_0227 [cytoplasm] + 9.2593e-05 prot_P05030 [cytoplasm] + 9.2593e-05 prot_P32903 [cytoplasm] + 9.2593e-05 prot_P40975 [cytoplasm] => ADP [cytoplasm] + H+ [extracellular] + phosphate [cytoplasm]. ATPase, cytosolic (No1), encoded by PMP1 and PMP2 and PMA1.
- pmet_r_0227 [cytoplasm] + 9.2593e-05 prot_P32903 [cytoplasm] + 9.2593e-05 prot_P40975 [cytoplasm] + 9.2593e-05 prot_P19657 [cytoplasm] => ADP [cytoplasm] + H+ [extracellular] + phosphate [cytoplasm]. ATPase, cytosolic (No2), encoded by PMP1 and PMP2 and PMA2.
- 2 hydrogen peroxide [peroxisome] + 3.268e-10 prot_P15202 [cytoplasm] => 2 H2O [peroxisome] + oxygen [peroxisome]. catalase (No1), encoded by CTA1.
- pmet_r_0263 [endoplasmic reticulum] + 0.0046922 prot_P38703 [cytoplasm] + 0.0046922 prot_Q03579 [cytoplasm] => ceramide-1 (C24) [endoplasmic reticulum] + coenzyme A [endoplasmic reticulum] + H+ [endoplasmic reticulum]. ceramide-1 synthase (24C) (No1), encoded by LAG1 and LIP1.
- pmet_r_0263 [endoplasmic reticulum] + 0.0046922 prot_Q03579 [cytoplasm] + 0.0046922 prot_P28496 [cytoplasm] => ceramide-1 (C24) [endoplasmic reticulum] + coenzyme A [endoplasmic reticulum] + H+ [endoplasmic reticulum]. ceramide-1 synthase (24C) (No2), encoded by LAC1 and LIP1.
- 0.0046922 prot_P38703 [cytoplasm] + 0.0046922 prot_Q03579 [cytoplasm] + pmet_r_0264 [endoplasmic reticulum] => ceramide-1 (C26) [endoplasmic reticulum] + coenzyme A [endoplasmic reticulum] + H+ [endoplasmic reticulum]. ceramide-1 synthase (26C) (No1), encoded by LAG1 and LIP1.
- 0.0046922 prot_Q03579 [cytoplasm] + 0.0046922 prot_P28496 [cytoplasm] + pmet_r_0264 [endoplasmic reticulum] => ceramide-1 (C26) [endoplasmic reticulum] + coenzyme A [endoplasmic reticulum] + H+ [endoplasmic reticulum]. ceramide-1 synthase (26C) (No2), encoded by LAC1 and LIP1.
- 0.0046922 prot_P38703 [cytoplasm] + 0.0046922 prot_Q03579 [cytoplasm] + pmet_r_0265 [endoplasmic reticulum] => ceramide-2 (C24) [endoplasmic reticulum] + coenzyme A [endoplasmic reticulum] + H+ [endoplasmic reticulum]. ceramide-2 synthase (24C) (No1), encoded by LAG1 and LIP1.
- 0.0046922 prot_Q03579 [cytoplasm] + 0.0046922 prot_P28496 [cytoplasm] + pmet_r_0265 [endoplasmic reticulum] => ceramide-2 (C24) [endoplasmic reticulum] + coenzyme A [endoplasmic reticulum] + H+ [endoplasmic reticulum]. ceramide-2 synthase (24C) (No2), encoded by LAC1 and LIP1.
- 0.0046922 prot_P38703 [cytoplasm] + 0.0046922 prot_Q03579 [cytoplasm] + pmet_r_0266 [endoplasmic reticulum] => ceramide-2 (C26) [endoplasmic reticulum] + coenzyme A [endoplasmic reticulum] + H+ [endoplasmic reticulum]. ceramide-2 synthase (26C) (No1), encoded by LAG1 and LIP1.
- 0.0046922 prot_Q03579 [cytoplasm] + 0.0046922 prot_P28496 [cytoplasm] + pmet_r_0266 [endoplasmic reticulum] => ceramide-2 (C26) [endoplasmic reticulum] + coenzyme A [endoplasmic reticulum] + H+ [endoplasmic reticulum]. ceramide-2 synthase (26C) (No2), encoded by LAC1 and LIP1.
- pmet_r_0271 [cytoplasm] + 5.0272e-07 prot_Q06702 [cytoplasm] => acetate [cytoplasm] + chitosan [cell envelope] + H+ [cytoplasm]. chitin deacetylase (No1), encoded by CDA1.
- pmet_r_0271 [cytoplasm] + 5.0272e-07 prot_Q06703 [cytoplasm] => acetate [cytoplasm] + chitosan [cell envelope] + H+ [cytoplasm]. chitin deacetylase (No2), encoded by CDA2.
- pmet_r_0281 [lipid particle] + 8.4175e-05 prot_P35196 [cytoplasm] => diphosphate [lipid particle] + geranylgeranyl diphosphate [lipid particle]. cis-prenyltransferase step 01 (No1), encoded by RER2.
- pmet_r_0281 [lipid particle] + 8.4175e-05 prot_Q03175 [cytoplasm] => diphosphate [lipid particle] + geranylgeranyl diphosphate [lipid particle]. cis-prenyltransferase step 01 (No2), encoded by SRT1.
- 0.00081699 prot_P35196 [cytoplasm] + pmet_r_0282 [lipid particle] => diphosphate [lipid particle] + pentaprenyl diphosphate [lipid particle]. cis-prenyltransferase step 02 (No1), encoded by RER2.
- 0.00081699 prot_Q03175 [cytoplasm] + pmet_r_0282 [lipid particle] => diphosphate [lipid particle] + pentaprenyl diphosphate [lipid particle]. cis-prenyltransferase step 02 (No2), encoded by SRT1.
- 0.0075075 prot_P35196 [cytoplasm] + pmet_r_0283 [lipid particle] => diphosphate [lipid particle] + hexaprenyl diphosphate [lipid particle]. cis-prenyltransferase step 03 (No1), encoded by RER2.
- 0.0075075 prot_Q03175 [cytoplasm] + pmet_r_0283 [lipid particle] => diphosphate [lipid particle] + hexaprenyl diphosphate [lipid particle]. cis-prenyltransferase step 03 (No2), encoded by SRT1.
- 0.0075075 prot_P35196 [cytoplasm] + pmet_r_0284 [lipid particle] => diphosphate [lipid particle] + heptaprenyl diphosphate [lipid particle]. cis-prenyltransferase step 04 (No1), encoded by RER2.
- 0.0075075 prot_Q03175 [cytoplasm] + pmet_r_0284 [lipid particle] => diphosphate [lipid particle] + heptaprenyl diphosphate [lipid particle]. cis-prenyltransferase step 04 (No2), encoded by SRT1.
- 0.0075075 prot_P35196 [cytoplasm] + pmet_r_0285 [lipid particle] => diphosphate [lipid particle] + octaprenyl diphosphate [lipid particle]. cis-prenyltransferase step 05 (No1), encoded by RER2.
- 0.0075075 prot_Q03175 [cytoplasm] + pmet_r_0285 [lipid particle] => diphosphate [lipid particle] + octaprenyl diphosphate [lipid particle]. cis-prenyltransferase step 05 (No2), encoded by SRT1.
- 0.0075075 prot_P35196 [cytoplasm] + pmet_r_0286 [lipid particle] => diphosphate [lipid particle] + nonaprenyl diphosphate [lipid particle]. cis-prenyltransferase step 06 (No1), encoded by RER2.
- 0.0075075 prot_Q03175 [cytoplasm] + pmet_r_0286 [lipid particle] => diphosphate [lipid particle] + nonaprenyl diphosphate [lipid particle]. cis-prenyltransferase step 06 (No2), encoded by SRT1.
- 0.0075075 prot_P35196 [cytoplasm] + pmet_r_0287 [lipid particle] => decaprenyl diphosphate [lipid particle] + diphosphate [lipid particle]. cis-prenyltransferase step 07 (No1), encoded by RER2.
- 0.0075075 prot_Q03175 [cytoplasm] + pmet_r_0287 [lipid particle] => decaprenyl diphosphate [lipid particle] + diphosphate [lipid particle]. cis-prenyltransferase step 07 (No2), encoded by SRT1.
- 0.0075075 prot_P35196 [cytoplasm] + pmet_r_0288 [lipid particle] => diphosphate [lipid particle] + undecaprenyl diphosphate [lipid particle]. cis-prenyltransferase step 08 (No1), encoded by RER2.
- 0.0075075 prot_Q03175 [cytoplasm] + pmet_r_0288 [lipid particle] => diphosphate [lipid particle] + undecaprenyl diphosphate [lipid particle]. cis-prenyltransferase step 08 (No2), encoded by SRT1.
- 0.0075075 prot_P35196 [cytoplasm] + pmet_r_0289 [lipid particle] => diphosphate [lipid particle] + dodecaprenyl diphosphate [lipid particle]. cis-prenyltransferase step 09 (No1), encoded by RER2.
- 0.0075075 prot_Q03175 [cytoplasm] + pmet_r_0289 [lipid particle] => diphosphate [lipid particle] + dodecaprenyl diphosphate [lipid particle]. cis-prenyltransferase step 09 (No2), encoded by SRT1.
- 0.0075075 prot_P35196 [cytoplasm] + pmet_r_0290 [lipid particle] => diphosphate [lipid particle] + tridecaprenyl diphosphate [lipid particle]. cis-prenyltransferase step 10 (No1), encoded by RER2.
- 0.0075075 prot_Q03175 [cytoplasm] + pmet_r_0290 [lipid particle] => diphosphate [lipid particle] + tridecaprenyl diphosphate [lipid particle]. cis-prenyltransferase step 10 (No2), encoded by SRT1.
- 0.0075075 prot_P35196 [cytoplasm] + pmet_r_0291 [lipid particle] => diphosphate [lipid particle] + tetradecaprenyl diphosphate [lipid particle]. cis-prenyltransferase step 11 (No1), encoded by RER2.
- 0.0075075 prot_Q03175 [cytoplasm] + pmet_r_0291 [lipid particle] => diphosphate [lipid particle] + tetradecaprenyl diphosphate [lipid particle]. cis-prenyltransferase step 11 (No2), encoded by SRT1.
- 0.0075075 prot_P35196 [cytoplasm] + pmet_r_0292 [lipid particle] => diphosphate [lipid particle] + pentadecaprenyl diphosphate [lipid particle]. cis-prenyltransferase step 12 (No1), encoded by RER2.
- 0.0075075 prot_Q03175 [cytoplasm] + pmet_r_0292 [lipid particle] => diphosphate [lipid particle] + pentadecaprenyl diphosphate [lipid particle]. cis-prenyltransferase step 12 (No2), encoded by SRT1.
- 0.0075075 prot_P35196 [cytoplasm] + pmet_r_0293 [lipid particle] => diphosphate [lipid particle] + hexadecaprenyl diphosphate [lipid particle]. cis-prenyltransferase step 13 (No1), encoded by RER2.
- 0.0075075 prot_Q03175 [cytoplasm] + pmet_r_0293 [lipid particle] => diphosphate [lipid particle] + hexadecaprenyl diphosphate [lipid particle]. cis-prenyltransferase step 13 (No2), encoded by SRT1.
- 0.0075075 prot_P35196 [cytoplasm] + pmet_r_0294 [lipid particle] => diphosphate [lipid particle] + heptadecaprenyl diphosphate [lipid particle]. cis-prenyltransferase step 14 (No1), encoded by RER2.
- 0.0075075 prot_Q03175 [cytoplasm] + pmet_r_0294 [lipid particle] => diphosphate [lipid particle] + heptadecaprenyl diphosphate [lipid particle]. cis-prenyltransferase step 14 (No2), encoded by SRT1.
- 0.0075075 prot_P35196 [cytoplasm] + pmet_r_0295 [lipid particle] => diphosphate [lipid particle] + octadecaprenyl diphosphate [lipid particle]. cis-prenyltransferase step 15 (No1), encoded by RER2.
- 0.0075075 prot_Q03175 [cytoplasm] + pmet_r_0295 [lipid particle] => diphosphate [lipid particle] + octadecaprenyl diphosphate [lipid particle]. cis-prenyltransferase step 15 (No2), encoded by SRT1.
- 0.0075075 prot_P35196 [cytoplasm] + pmet_r_0296 [lipid particle] => diphosphate [lipid particle] + nonadecaprenyl diphosphate [lipid particle]. cis-prenyltransferase step 16 (No1), encoded by RER2.
- 0.0075075 prot_Q03175 [cytoplasm] + pmet_r_0296 [lipid particle] => diphosphate [lipid particle] + nonadecaprenyl diphosphate [lipid particle]. cis-prenyltransferase step 16 (No2), encoded by SRT1.
- 0.0075075 prot_P35196 [cytoplasm] + pmet_r_0297 [lipid particle] => diphosphate [lipid particle] + icosaprenyl diphosphate [lipid particle]. cis-prenyltransferase step 17 (No1), encoded by RER2.
- 0.0075075 prot_Q03175 [cytoplasm] + pmet_r_0297 [lipid particle] => diphosphate [lipid particle] + icosaprenyl diphosphate [lipid particle]. cis-prenyltransferase step 17 (No2), encoded by SRT1.
- 0.0075075 prot_P35196 [cytoplasm] + pmet_r_0298 [lipid particle] => diphosphate [lipid particle] + henicosaprenyl diphosphate [lipid particle]. cis-prenyltransferase step 18 (No1), encoded by RER2.
- 0.0075075 prot_Q03175 [cytoplasm] + pmet_r_0298 [lipid particle] => diphosphate [lipid particle] + henicosaprenyl diphosphate [lipid particle]. cis-prenyltransferase step 18 (No2), encoded by SRT1.
- 0.0075075 prot_P35196 [cytoplasm] + pmet_r_0299 [lipid particle] => diphosphate [lipid particle] + docosaprenyl diphosphate [lipid particle]. cis-prenyltransferase step 19 (No1), encoded by RER2.
- 0.0075075 prot_Q03175 [cytoplasm] + pmet_r_0299 [lipid particle] => diphosphate [lipid particle] + docosaprenyl diphosphate [lipid particle]. cis-prenyltransferase step 19 (No2), encoded by SRT1.
- pmet_r_0300 [mitochondrion] + 1.9659e-06 prot_P00890 [cytoplasm] => citrate [mitochondrion] + coenzyme A [mitochondrion] + H+ [mitochondrion]. citrate synthase (No1), encoded by CIT1.
- 1.9659e-06 prot_P43635 [cytoplasm] + pmet_r_0300 [mitochondrion] => citrate [mitochondrion] + coenzyme A [mitochondrion] + H+ [mitochondrion]. citrate synthase (No2), encoded by CIT3.
- 3'-dephospho-CoA [mitochondrion] + ATP [mitochondrion] + 0.005775 prot_Q03941 [cytoplasm] => ADP [mitochondrion] + coenzyme A [mitochondrion] + H+ [mitochondrion]. dephospho-CoA kinase (No1), encoded by CAB5.
- pmet_r_0362 [endoplasmic reticulum] + 0.05176 prot_P31382 [cytoplasm] + 0.05176 prot_P33775 [cytoplasm] => dolichyl phosphate [endoplasmic reticulum] + H+ [endoplasmic reticulum] + mannan [endoplasmic reticulum]. dolichyl-phosphate-mannose--protein mannosyltransferase (No1), encoded by PMT2 and PMT1.
- mannan [endoplasmic reticulum] => mannan [cytoplasm]. mannan transport (reversible), no gene assigned.
- mannan [cytoplasm] => mannan [endoplasmic reticulum]. mannan transport, no gene assigned.
- pmet_r_0362 [endoplasmic reticulum] + 3.91788e-06 prot_P52867 [cytoplasm] => dolichyl phosphate [endoplasmic reticulum] + H+ [endoplasmic reticulum] + mannan [endoplasmic reticulum]. dolichyl-phosphate-mannose--protein mannosyltransferase (No2), encoded by PMT5.
- pmet_r_0362 [endoplasmic reticulum] + 0.05176 prot_P46971 [cytoplasm] => dolichyl phosphate [endoplasmic reticulum] + H+ [endoplasmic reticulum] + mannan [endoplasmic reticulum]. dolichyl-phosphate-mannose--protein mannosyltransferase (No3), encoded by PMT4.
- pmet_r_0362 [endoplasmic reticulum] + 0.05176 prot_P47190 [cytoplasm] => dolichyl phosphate [endoplasmic reticulum] + H+ [endoplasmic reticulum] + mannan [endoplasmic reticulum]. dolichyl-phosphate-mannose--protein mannosyltransferase (No4), encoded by PMT3.
- H2O [extracellular] + pectin [extracellular] + 4.5687e-05 prot_P47180 [cytoplasm] => D-galacturonate [extracellular]. endopolygalacturonase (No1), encoded by PGU1.
- pmet_r_0370 [extracellular] + 1.4854e-05 prot_P52911 [cytoplasm] => D-glucose [extracellular]. exo-1,3-beta-glucan glucohydrase (No1), encoded by EXG2.
- D-glucose [extracellular] => D-glucose [cytoplasm]. glucose transport, encoded by HXT15 or MPH2 or HXT7 or HXT6 or HXT3 or STL1 or HXT13 or HXT10 or HXT4 or HXT1 or HXT5 or HXT8 or HXT9 or HXT16 or MPH3 or GAL2 or HXT2 or HXT17 or HXT11 or CIN10.
- pmet_r_0370 [extracellular] + 1.4854e-05 prot_P15703 [cytoplasm] => D-glucose [extracellular]. exo-1,3-beta-glucan glucohydrase (No2), encoded by BGL2.
- pmet_r_0370 [extracellular] + 1.4854e-05 prot_P23776 [cytoplasm] => D-glucose [extracellular]. exo-1,3-beta-glucan glucohydrase (No3), encoded by EXG1.
- pmet_r_0370 [extracellular] + 0.00026042 prot_P53753 [cytoplasm] => D-glucose [extracellular]. exo-1,3-beta-glucan glucohydrase (No4), encoded by DSE4.
- pmet_r_0370 [extracellular] + 1.4854e-05 prot_P32603 [cytoplasm] => D-glucose [extracellular]. exo-1,3-beta-glucan glucohydrase (No5), encoded by SPR1.
- 2.7778e-07 prot_P00045 [cytoplasm] + pmet_r_0437 [mitochondrion] + 2.7778e-07 prot_P00431 [cytoplasm] => 2 ferricytochrome c [mitochondrion] + 2 H2O [mitochondrion]. ferrocytochrome-c:hydrogen-peroxide oxidoreductase (No1), encoded by CYC7 and CCP1.
- 2.7778e-07 prot_P00044 [cytoplasm] + pmet_r_0437 [mitochondrion] + 2.7778e-07 prot_P00431 [cytoplasm] => 2 ferricytochrome c [mitochondrion] + 2 H2O [mitochondrion]. ferrocytochrome-c:hydrogen-peroxide oxidoreductase (No2), encoded by CYC1 and CCP1.
- glutathione disulfide [mitochondrion] + H+ [mitochondrion] + NADPH [mitochondrion] + 3.0864e-07 prot_P41921 [cytoplasm] + 3.0864e-07 prot_Q02784 [cytoplasm] => 2 glutathione [mitochondrion] + NADP(+) [mitochondrion]. glutathione oxidoreductase (No1), encoded by GRX5 and GLR1.